Pathway: Styrene degradation - Pseudonocardia sp. EC080625-04
KEGG pathway psee00643
Organism: Pseudonocardia sp. EC080625-04 (Prokaryotes > Bacteria > Actinomycetota > Pseudonocardia)
The steps and any description are KEGG's general ones. This genome's genes are matched to them by orthology.
Class: Metabolism > Xenobiotics biodegradation and metabolism

Reactions:
- Homogentisate => 4-Maleylacetoacetate. Homogentisate + Oxygen <=> 4-Maleylacetoacetate (R02519, EC 1.13.11.5). Catalysed by homogentisate 1,2-dioxygenase: FRP1_17230, FRP1_28410.
- 4-Fumarylacetoacetate => Fumarate + Acetoacetate. Acetoacetate + Fumarate <=> 4-Fumarylacetoacetate + H2O (R01364, EC 3.7.1.2). Catalysed by fumarylacetoacetase: FRP1_17220, FRP1_23390.
- Acrylonitrile => Acrylamide. Acrylamide <=> Acrylonitrile + H2O (R05379, EC 4.2.1.84). Catalysed by nitrile hydratase subunit alpha: FRP1_06445, FRP1_11845, FRP1_22640; nitrile hydratase subunit beta: FRP1_11850, FRP1_06440, FRP1_22645.
- Acrylamide => Acrylic acid. Acrylic acid + Ammonia <=> Acrylamide + H2O (R05551, EC 3.5.1.4). Catalysed by amidase: FRP1_29385, FRP1_20085, FRP1_25120, FRP1_11865, FRP1_28425, FRP1_28905, FRP1_01380.
- 2-Hydroxy-6-oxoocta-2,4,7-trienoate => Acrylic acid + 2-Hydroxy-2,4-pentadienoate. 2-Hydroxy-6-oxoocta-2,4,7-trienoate + H2O <=> 2-Hydroxy-2,4-pentadienoate + Acrylic acid (R05362, EC 3.7.1.9). Catalysed by 2-hydroxymuconate-semialdehyde hydrolase: FRP1_12950.
- Phenylacetaldehyde => Phenylacetic acid. Phenylacetaldehyde + NAD+ + H2O <=> Phenylacetic acid + NADH + H+ (R02536, EC 1.2.1.39). Catalysed by phenylacetaldehyde dehydrogenase: FRP1_29390.
- Phenylacetonitrile => 2-Phenylacetamide. Phenylacetonitrile + H2O <=> 2-Phenylacetamide (R07854, EC 4.2.1.84). Catalysed by nitrile hydratase subunit alpha: FRP1_06445, FRP1_11845, FRP1_22640; nitrile hydratase subunit beta: FRP1_11850, FRP1_06440, FRP1_22645.
- 2-Phenylacetamide => Phenylacetic acid. 2-Phenylacetamide + H2O <=> Phenylacetic acid + Ammonia (R02540, EC 3.5.1.4). Catalysed by amidase: FRP1_29385, FRP1_20085, FRP1_25120, FRP1_11865, FRP1_28425, FRP1_28905, FRP1_01380.
